TCA cycle I (prokaryotic) in Phocaeicola plebeius DSM 17135
Subsystem of Generated by homology with MetaCyc database (JunGeng/Microbiota-D3), a genome-scale metabolic model of Phocaeicola plebeius DSM 17135. It holds 4 reactions and 3 genes.

1. fumarase;fumarate hydratase;fumarase C;fumarase A;fumarase B (FUMHYDR-RXN), EC 4.2.1.2
   (S)-malate <-> fumarate + H2O  (system)
   Genes: BACPLE_RS00395 [WP_007557817.1]
   Rhea 12463; KEGG R01082

2. citrate synthase (CITSYN-RXN), EC 2.3.3.16, 2.3.3.1
   acetyl-CoA + oxaloacetate + H2O -> citrate + CoA + H+  (system)
   Genes: BACPLE_RS09395 [WP_007561217.1]
   Rhea 16846; KEGG R00351

3. citrate hydro-lyase;citrate dehydratase;citrate hydro-lyase (cis-aconitate-forming);aconitase;aconitate hydratase;Cytoplasmic aconitate hydratase (ACONITATEDEHYDR-RXN)
   citrate <-> cis-aconitate + H2O  (system)
   Genes: BACPLE_RS09385 [WP_007561213.1]
   Rhea 10231; KEGG R01325

4. D-threo-isocitrate hydro-lyase (cis-aconitate-forming);aconitate hydratase;aconitase (ACONITATEHYDR-RXN)
   cis-aconitate + H2O <-> D-threo-isocitrate  (system)
   Genes: BACPLE_RS09385 [WP_007561213.1]
   Rhea 22147; KEGG R01900

Genes: BACPLE_RS00395, BACPLE_RS09395, BACPLE_RS09385